Reactions with no subsystem in Staphylococcus aureus M0565
Subsystem of AGORA2 Staphylococcus aureus M0565, a genome-scale metabolic model of Staphylococcus aureus M0565, version 2.01. It holds 13 reactions and 19 genes.

reaction | equation | compartment | EC | gene rule | PMID
ATP synthase (four protons for one ATP) | ADP [cytosol] + 4 proton [extracellular space] + hydrogenphosphate [cytosol] => ATP [cytosol] + Water [cytosol] + 3 proton [cytosol] | several | 3.6.3.14 | U1W_RS14265 and unknown genes and U1W_RS14275 and U1W_RS14260 and U1W_RS14270 and U1W_RS14280 | -
cytochrome oxidase bd (ubiquinol-8: 2 protons) | 2 proton [cytosol] + 0.5 O2 [cytosol] + Ubiquinol-8 [cytosol] => Water [cytosol] + 2 proton [extracellular space] + Ubiquinone-8 [cytosol] | several | 1.10.3.14 | 1158687.3.969.peg or 1158687.3.970.peg | -
hydrogenase (ubiquinone-8: 2 protons) | Hydrogen [cytosol] + 2 proton [cytosol] + Ubiquinone-8 [cytosol] => 2 proton [extracellular space] + Ubiquinol-8 [cytosol] | several | 1.12.99.6 | unknown genes and U1W_RS08965 and unknown genes | -
NADH dehydrogenase (ubiquinone-8 ) | proton + Nicotinamide adenine dinucleotide - reduced + Ubiquinone-8 => Nicotinamide adenine dinucleotide + Ubiquinol-8 | cytosol | 1.6.5.3 | (U1W_RS08255 or U1W_RS08240) or U1W_RS05935 | -
Nitrate reductase (Ubiquinol-8) | 2 proton [cytosol] + Nitrate [cytosol] + Ubiquinol-8 [cytosol] => Water [cytosol] + 2 proton [extracellular space] + Nitrite [cytosol] + Ubiquinone-8 [cytosol] | several | 1.7.99.4 | 1158687.3.2309_3.peg or 1158687.3.2310_4.peg or 1158687.3.2311_2.peg or 1158687.3.2312_1.peg | -
Cytochrome oxidase, proton pump (Menaquinol) | 4 proton [cytosol] + Menaquinol 8 [cytosol] + 0.5 O2 [cytosol] => Water [cytosol] + 4 proton [extracellular space] + Menaquinone 8 [cytosol] | several | 1.10.3.12 | 1158687.3.940_10.peg or 1158687.3.941_9.peg or 1158687.3.942_11.peg or 1158687.3.943_12.peg | -
NADH dehydrogenase (menaquinone-8 & 0 protons) | proton + Menaquinone 8 + Nicotinamide adenine dinucleotide - reduced => Menaquinol 8 + Nicotinamide adenine dinucleotide | cytosol | 1.6.5.3 | (U1W_RS08255 or U1W_RS08240) or U1W_RS05935 | -
cytochrome oxidase bd (menaquinol-8: 2 protons) | 2 proton [cytosol] + Menaquinol 8 [cytosol] + 0.5 O2 [cytosol] => Water [cytosol] + 2 proton [extracellular space] + Menaquinone 8 [cytosol] | several | 1.10.3.12 | 1158687.3.969.peg or 1158687.3.970.peg | -
bio1 | 0.0079397 10-Formyltetrahydrofolate + 0.0079397 2-Demethylmenaquinone 8 + 0.0079397 5-Methyltetrahydrofolate + 0.0079397 acyl carrier protein + 0.0018061 Peptidoglycan polymer (n subunits) + 0.0079397 Adenosylcobalamin + 0.0018061 Anteisoheptadecanoyllipoteichoic acid (n=24), linked, unsubstituted + 0.0018061 Anteisoheptadecanoyllipoteichoic acid (n=24), linked, N-acetyl-D-glucosamine + 0.0018061 Anteisoheptadecanoyllipoteichoic acid (n=24), linked, D-alanine substituted + 0.0018061 Anteisoheptadecanoyllipoteichoic acid (n=24), linked, glucose substituted + 0.26756 L-alanine + 0.0079397 S-Adenosyl-L-methionine + 0.1934 L-arginine + 0.14833 L-asparagine + 0.14833 L-aspartate + 41.2914 ATP + 0.0079397 calcium(2+) + 0.0079397 Chloride + 0.0085871 cardiolipin (tetraoctadecanoyl, n-C18:0) + 0.0085871 cardiolipin (14-methyl-hexadecanoyl, anteiso-C17) + 0.0085871 cardiolipin (15-methyl-hexadecanoyl, iso-C17) + 0.0079397 Coenzyme A + 0.0079397 Co2+ + 0.026124 CTP + 0.0079397 Cu2+ + 0.056954 L-cysteine + 0.017955 dATP + 0.0089235 dCTP + 0.0089235 dGTP + DNA replication + 0.017955 dTTP + 0.0079397 Flavin adenine dinucleotide oxidized + 0.0079397 Fe2+ + 0.0079397 Fe3+ + 0.261 L-glutamine + 0.261 L-glutamate + 0.40933 Glycine + 0.0018061 glycerol teichoic acid (n=45), linked, unsubstituted + 0.0018061 glycerol teichoic acid (n=45), linked, D-ala substituted + 0.0018061 glycerol teichoic acid (n=45), linked, glucose substituted + 0.0079397 Reduced glutathione + 0.042403 GTP + 41.257 proton + 0.081948 L-histidine + 0.0018061 Isoheptadecanoyllipoteichoic acid (n=24), linked, unsubstituted + 0.0018061 Isoheptadecanoyllipoteichoic acid (n=24), linked, N-acetyl-D-glucosamine + 0.0018061 Isoheptadecanoyllipoteichoic acid (n=24), linked, D-alanine substituted + 0.0018061 Isoheptadecanoyllipoteichoic acid (n=24), linked, glucose substituted + 0.27043 L-isoleucine + 0.0079397 potassium + 0.34746 L-leucine + 0.3237 L-lysine + 0.1135 L-methionine + 0.0079397 magnesium + 0.0079397 Mn2+ + 0.0079397 Menaquinone 8 + 0.0079397 Nicotinamide adenine dinucleotide + 0.0079397 Nicotinamide adenine dinucleotide phosphate + 0.0085871 phosphatidylethanolamine (dioctadecanoyl, n-C18:0) + 0.0085871 Phosphatidylethanolamine (14-methyl-hexadecanoyl, anteiso-C17) + 0.0085871 Phosphatidylethanolamine (15-methyl-hexadecanoyl, iso-C17) + 0.0085871 Phosphatidylglycerol (dioctadecanoyl, n-C18:0) + 0.0085871 Phosphatidylglycerol (14-methyl-hexadecanoyl, anteiso-C17) + 0.0085871 Phosphatidylglycerol (15-methyl-hexadecanoyl, iso-C17) + 0.17619 L-phenylalanine + 0.0079397 Protoheme + 0.16103 L-proline + Protein biosynthesis + 0.0079397 Putrescine + 0.0079397 Pyridoxal 5-phosphate + 0.0079397 Ubiquinone-8 + 0.0079397 Riboflavin + RNA transcription + 0.21675 L-serine + 0.0079397 Siroheme + 0.0079397 sulfate + 0.0079397 Spermidine + 0.0018061 Stearoyllipoteichoic acid (n=24), linked, unsubstituted + 0.0018061 Stearoyllipoteichoic acid (n=24), linked, N-acetyl-D-glucosamine + 0.0018061 Stearoyllipoteichoic acid (n=24), linked, D-alanine substituted + 0.0018061 Stearoyllipoteichoic acid (n=24), linked, glucose substituted + 0.0018061 minor teichoic acid (acetylgalactosamine glucose phosphate, n=30) + 0.001806 teichuronic acid (GlcA + GalNac, 45 repeating unit) + 0.0079397 5,6,7,8-Tetrahydrofolate + 0.0079397 Thiamine diphosphate + 0.18684 L-threonine + 0.054496 L-tryptophan + 0.11104 L-tyrosine + 0.0018061 Undecaprenyl diphosphate + 0.001806 UDP-D-glucuronate + 0.028225 UTP + 0.30772 L-valine + 0.0079397 Zinc => 0.0072242 Peptidoglycan polymer (n-1 subunits) + 41.257 ADP + 0.0079397 apoprotein + Produced biomass + 0.0079397 Cobinamide + 0.0079397 5,6-Dimethylbenzimidazole + 45.354 Water + 41.2491 hydrogenphosphate + 0.1849 Diphosphate | cytosol | - | - | -
Nitrate reductase (Menaquinol-8) | 2 proton [cytosol] + Menaquinol 8 [cytosol] + Nitrate [cytosol] => Water [cytosol] + 2 proton [extracellular space] + Menaquinone 8 [cytosol] + Nitrite [cytosol] | several | 1.7.99.4 | 1158687.3.2309_3.peg or 1158687.3.2310_4.peg or 1158687.3.2311_2.peg or 1158687.3.2312_1.peg | -
Trimethylamine N-oxide reductase (menaquinol 8) | proton + Menaquinol 8 + Trimethylamine N-oxide => Water + Menaquinone 8 + trimethylamine | cytosol | 1.6.6.9 | - | -
NADH dehydrogenase (demethylmenaquinone-8 & 0 protons) | 2-Demethylmenaquinone 8 + proton + Nicotinamide adenine dinucleotide - reduced => 2-Demethylmenaquinol 8 + Nicotinamide adenine dinucleotide | cytosol | 1.6.5.3 | (U1W_RS08240 or U1W_RS08255) or U1W_RS05935 | -
Trimethylamine N-oxide reductase (demethylmenaquinol 8) | 2-Demethylmenaquinol 8 + proton + Trimethylamine N-oxide => 2-Demethylmenaquinone 8 + Water + trimethylamine | cytosol | 1.6.6.9 | - | -

Genes: U1W_RS14265, U1W_RS14275, U1W_RS14260, U1W_RS14270, U1W_RS14280, 1158687.3.940_10.peg, 1158687.3.941_9.peg, 1158687.3.942_11.peg, 1158687.3.943_12.peg, 1158687.3.969.peg, 1158687.3.970.peg, U1W_RS08965, U1W_RS08255, U1W_RS08240, U1W_RS05935, 1158687.3.2309_3.peg, 1158687.3.2310_4.peg, 1158687.3.2311_2.peg, 1158687.3.2312_1.peg